One subsystem of AGORA2 Erysipelothrix rhusiopathiae SY1027, a genome-scale metabolic model of Erysipelothrix rhusiopathiae SY1027, version 2.01: 7 reactions and 4 genes.

1. pyruvatethiamin diphosphate acetaldehydetransferase, EC 2.2.1.6
   H+ + Pyruvate + Thiamine diphosphate → CO2 + Hydroxy ethyl Thiamin diphosphate  (cytosol)
   Genes: K210_RS00125 and (K210_RS04935 or K210_RS00130)
   MetaNetX MNXR73600

2. Isoleucine Transaminase, EC 2.6.1.42
   2-Oxoglutarate + L-isoleucine ⇌ 3-methyl-2-oxopentanoate + L-glutamate  (cytosol)
   Rhea 24804; KEGG R02199; MetaNetX MNXR96228

3. 2-oxoisovalerate dehydrogenase (acylating; 3-methyl-2-oxopentanoate), EC 1.2.1.25
   3-methyl-2-oxopentanoate + CoA + NAD+ → 2-methylbutanoyl-CoA(4-) + CO2 + NADH  (cytosol)
   MetaNetX MNXR79602

4. L-leucine:NAD+ oxidoreductase(deaminating), EC 1.4.1.9
   H2O + L-leucine + NAD+ ⇌ 4-methyl-2-oxopentanoate + H+ + NADH + Ammonium  (cytosol)
   MetaNetX MNXR93704

5. 2-oxoisovalerate dehydrogenase (acylating; 4-methyl-2-oxopentaoate), EC 1.2.1.25
   4-methyl-2-oxopentanoate + CoA + NAD+ ⇌ CO2 + Isovaleryl-CoA + NADH  (cytosol)
   MetaNetX MNXR3955

6. Lipoamide synthase, EC 1.2.4.1
   S-Acetyldihydrolipoamide + Thiamine diphosphate → Hydroxy ethyl Thiamin diphosphate + lipoamide  (cytosol)
   Genes: (K210_RS00130 or K210_RS04935) and K210_RS00125
   MetaNetX MNXR79609

7. 2-Methylacetyl-CoA thiolase, EC 2.3.1.16
   2-methylacetoacetyl-CoA(4-) + CoA → Acetyl-CoA + Propanoyl-CoA  (cytosol)
   Genes: K210_RS06140
   MetaNetX MNXR342

Genes: K210_RS00125, K210_RS04935, K210_RS00130, K210_RS06140

Subsystem: Valine, leucine, and isoleucine metabolism